One subsystem of 908937.28 (emmamglass/ProbioticsAndWomensHealth), a genome-scale metabolic model of Prevotella dentalis DSM 3688: 19 reactions and 22 genes.
The model file names no subsystems; reactions are grouped by the subsystem or pathway that their identifiers have in BiGG, VMH, KEGG or MetaCyc, so a group may be only a fragment of its pathway.
Identifiers like alq:C7Y71_000395 are KEGG genes, often of other species, which seem to stand in for this genome's matching genes.

reaction | equation | compartment | EC | gene rule | PMID
L-Arogenate hydro-lyase (decarboxylating) | Pretyrosine + H+ → H2O + CO2 + L-Phenylalanine | cytosol | 4.2.1.51, 4.2.1.91 | alq:C7Y71_000395 or pdt:Prede_0825 | -
ATP:shikimate 3-phosphotransferase | Shikimate + ATP ⇌ ADP + H+ + 3-phosphoshikimate | cytosol | 2.7.1.71 | pdt:Prede_0027 | -
3-Phosphoshikimate 1-Carboxyvinyltransferase | 3-phosphoshikimate + Phosphoenolpyruvate → 5-O--1-Carboxyvinyl-3-phosphoshikimate + Phosphate | cytosol | 2.5.1.19 | een:BBD30_05545 or pdt:Prede_0378 | -
Chorismate Synthase | 5-O--1-Carboxyvinyl-3-phosphoshikimate → Chorismate + Phosphate | cytosol | 4.2.3.5 | pdt:Prede_0861 | -
ANS | L-Glutamine + Chorismate → Pyruvate + L-Glutamate + H+ + Anthranilate | cytosol | 4.1.3.27 | pdt:Prede_2061 or pdt:Prede_2062 | -
ANPRT | Anthranilate + PRPP → N-5-phosphoribosyl-anthranilate + PPi + H+ | cytosol | 2.4.2.18 | daa:AKL17_1428 or pdt:Prede_2067 | -
Pra Isomerase | N-5-phosphoribosyl-anthranilate ⇌ 1-(2-carboxyphenylamino)-1-deoxyribulose 5-phosphate | cytosol | 5.3.1.24 | pdt:Prede_2065 | -
1-(2-Carboxyphenylamino)-1-deoxy-D-ribulose-5-phosphate | 1-(2-carboxyphenylamino)-1-deoxyribulose 5-phosphate + H+ → Indoleglycerol phosphate + H2O + CO2 | cytosol | 4.1.1.48 | pdt:Prede_2066 | -
(1S,2R)-1-C-(Indol-3-Yl)Glycerol 3-Phosphate D-Glyceraldehyde-3-Phosphate-Lyase | Indoleglycerol phosphate ⇌ Glyceraldehyde3-phosphate + indol | cytosol | 4.1.2.8, 4.2.1.20 | pdt:Prede_2064 or pdt:Prede_0429 or pdt:Prede_2063 | -
L-Serine hydro-lyase (adding indoleglycerol-phosphate) | L-Serine + indol → L-Tryptophan + H2O | cytosol | 4.2.1.122, 4.2.1.20 | pdt:Prede_2064 or pdt:Prede_0429 or pdt:Prede_2063 | -
Chorismate Pyruvate-Lyase (Amino-Accepting; Anthranilate-Forming) | NH3 + Chorismate → H2O + Pyruvate + H+ + Anthranilate | cytosol | 4.1.3.27 | pdt:Prede_2061 or pdt:Prede_2062 | -
Chorismate Mutase | Chorismate → Prephenate | cytosol | 5.4.99.5 | pdn:HMPREF9137_1472 or pdt:Prede_0823 | -
Prephenate Dehydratase | Prephenate + H+ → H2O + CO2 + Phenylpyruvate | cytosol | 4.2.1.51, 4.2.1.91 | alq:C7Y71_000395 or pdt:Prede_0825 | -
Prephenate Dehydrogenase | NAD + Prephenate → NADH + CO2 + p-hydroxyphenylpyruvate | cytosol | 1.3.1.12 | pdn:HMPREF9137_1472 | -
L-arogenate:2-oxoglutarate aminotransferase | Oxaloacetate + Pretyrosine ⇌ L-Aspartate + Prephenate | cytosol | 2.6.1.57, 2.6.1.78 | mdv:C5Q96_00430 | -
Shikimate 5-Dehydrogenase | NADP + Shikimate ⇌ 3-Dehydroshikimate + NADPH + H+ | cytosol | 1.1.1.25, 1.1.1.282 | ptp:RCA23_c30470 or pdt:Prede_0628 | -
3-DEHYDROQUINATE-DEHYDRATASE-RXN | 5-Dehydroquinate ⇌ H2O + 3-Dehydroshikimate | cytosol | 4.2.1.10 | pdt:Prede_1333 | -
Phosphoenolpyruvate:D-Erythrose-4-Phosphate C-(1-Carboxyvinyl)Transferase (Phosphate Hydrolysing, 2-Carboxy-2-Oxoethyl-Forming) | H2O + Phosphoenolpyruvate + D-Erythrose4-phosphate → DAHP + Phosphate | cytosol | 2.5.1.54, 4.1.2.15 | - | -
3-Dehydroquinate-Synthase-Rxn.D | DAHP → 5-Dehydroquinate + Phosphate | cytosol | 4.2.3.4 | pdt:Prede_1593 | -

Genes: een:BBD30_05545, pdt:Prede_0378, alq:C7Y71_000395, pdt:Prede_0825, daa:AKL17_1428, pdt:Prede_2067, pdt:Prede_2066, pdt:Prede_0027, pdt:Prede_0861, pdt:Prede_2064, pdt:Prede_0429, pdt:Prede_2063, pdt:Prede_2061, pdt:Prede_2062, pdt:Prede_2065, ptp:RCA23_c30470, pdt:Prede_0628, pdt:Prede_1593, pdn:HMPREF9137_1472, pdt:Prede_0823, pdt:Prede_1333, mdv:C5Q96_00430

Subsystem: Phenylalanine, tyrosine and tryptophan biosynthesis